# De Novo Triacylglycerol Biosynthesis TG(16:0/18:3(9Z,12Z,15Z)/18:4(6Z,9Z,12Z,15Z)) (SMP0089296, PW090316)

Organism: Rattus norvegicus
Category: Metabolic

## Reactions and transport
1. NADH + Dihydroxyacetone phosphate + Hydrogen Ion => NAD + Glycerol 3-phosphate; catalyst: Glycerol-3-phosphate dehydrogenase [NAD(+)], cytoplasmic (Gpd1l)
2. Palmityl-CoA + Glycerol 3-phosphate => Coenzyme A + LPA(16:0/0:0); catalyst: Glycerol-3-phosphate acyltransferase 2, mitochondrial (Gpat2)
3. Transport: LPA(16:0/0:0) [Mitochondrial Outer Membrane] => LPA(16:0/0:0) [Endoplasmic Reticulum Membrane]
4. alpha-Linolenoyl-CoA + LPA(16:0/0:0) => Coenzyme A + PA(16:0/18:3(9Z,12Z,15Z)); catalyst: 1-acylglycerol-3-phosphate O-acyltransferase 1
5. Water + PA(16:0/18:3(9Z,12Z,15Z)) => DG(16:0/18:3(9Z,12Z,15Z)/0:0) + Phosphate; catalyst: Lipin 2
6. DG(16:0/18:3(9Z,12Z,15Z)/0:0) + Stearidonoyl-CoA => TG(16:0/18:3(9Z,12Z,15Z)/18:4(6Z,9Z,12Z,15Z)) + Coenzyme A; catalyst: Diacylglycerol O-acyltransferase (Dgat1)

## Linked pathways
Glycolysis via Dihydroxyacetone phosphate

## Proteins
Glycerol-3-phosphate dehydrogenase [NAD(+)] (Gpd1l, D3ZAP9); Glycerol-3-phosphate acyltransferase 2, mitochondrial (Gpat2, D3ZI76); 1-acylglycerol-3-phosphate O-acyltransferase 1; Lipin 2; Diacylglycerol O-acyltransferase 1 (Dgat1, Q9ERM3)

## Metabolites
Coenzyme A; DG(16:0/18:3(9Z,12Z,15Z)/0:0); Dihydroxyacetone phosphate; Glycerol 3-phosphate; Hydrogen Ion; LPA(16:0/0:0); NAD; NADH; PA(16:0/18:3(9Z,12Z,15Z)); Palmityl-CoA; Phosphate; Stearidonoyl-CoA; TG(16:0/18:3(9Z,12Z,15Z)/18:4(6Z,9Z,12Z,15Z)); Water; alpha-Linolenoyl-CoA

## Description
A triglyceride (TG, triacylglycerol, TAG, or triacylglyceride) is an ester derived from glycerol and three fatty acids. Triglycerides are the main constituents of body fat in humans and other animals, as well as vegetable fat. They are also present in the blood to enable the bidirectional transference of adipose fat and blood glucose from the liver, and are a major component of human skin oils (Wikipedia). De novo biosynthesis of triglycerides is also known as the phosphatidic acid pathway, and it is mainly associated with the liver and adipose tissue. All membrane-localized enzymes are coloured dark green in the image. First, dihydroxyacetone phosphate (or glycerone phosphate) from glycolysis is used by the cytosolic enzyme glycerol-3-phosphate dehydrogenase [NAD(+)] to synthesize sn-glycerol 3-phosphate. Second, the mitochondrial outer membrane enzyme glycerol-3-phosphate acyltransferase esterifies an acyl-group to the sn-1 position of sn-glycerol 3-phosphate to form 1-acyl-sn-glycerol 3-phosphate (lysophosphatidic acid or LPA). The next three steps are localized to the endoplasmic reticulum membrane. The enzyme 1-acyl-sn-glycerol-3-phosphate acyltransferase converts LPA into phosphatidic acid (1,2-diacyl-sn-glycerol 3-phosphate) by esterifying an acyl-group to the sn-2 position of the glycerol backbone. Next, magnesium-dependent phosphatidate phosphatase catalyzes the conversion of phosphatidic acid into diacylglycerol. Last, the enzyme diacylglycerol O-acyltransferase synthesizes triacylglycerol from diacylglycerol and a fatty acyl-CoA.